Organism: Pseudomonas aeruginosa
Category: Metabolic
Propagated by homology from PW001054

Summary:
Phospholipids are membrane components in P. aeruginosa. All phospholipids contain sn-glycerol-3-phosphate esterified with fatty acids at the sn-1 and sn-2 positions. The reaction starts from a glycerone phosphate (dihydroxyacetone phosphate) produced in glycolysis. The glycerone phosphate is transformed into an sn-glycerol 3-phosphate (glycerol 3 phosphate) by NADPH-driven glycerol-3-phosphate dehydrogenase. sn-Glycerol 3-phosphate is transformed to a 1-acyl-sn-glycerol 3-phosphate (lysophosphatidic acid). This can be achieved by an sn-glycerol-3-phosphate acyltransferase that interacts either with a long-chain acyl-CoA or with an acyl-[acp]. The 1-acyl-sn-glycerol 3-phosphate is transformed into a 1,2-diacyl-sn-glycerol 3-phosphate (phosphatidic acid) through a 1-acylglycerol-3-phosphate O-acyltransferase. This compound is then converted into a CPD-diacylglycerol through a CTP phosphatidate cytididyltransferase. CPD-diacylglycerol can be transformed either into an L-1-phosphatidylserine or an L-1-phosphatidylglycerol-phosphate through a phosphatidylserine synthase or a phosphatidylglycerophosphate synthase, respectively. The L-1-phosphatidylserine transforms into L-1-phosphatidylethanolamine through a phosphatidylserine decarboxylase. On the other hand, L-1-phosphatidylglycerol-phosphate gets transformed into an L-1-phosphatidyl-glycerol through a phosphatidylglycerophosphatase. These 2 products combine to produce a cardiolipin and an ethanolamine. The L-1 phosphatidyl-glycerol can also interact with cardiolipin synthase resulting in a glycerol and a cardiolipin.

Steps:
1. Dihydroxyacetone phosphate + Hydrogen Ion + NADPH => NADP + Glycerol 3-phosphate; catalysed by glycerol-3-phosphate dehydrogenase (aerobic); EC 1.1.1.94
2. Glycerol 3-phosphate + 9,10-Methylenetetradecanoyl-CoA => Coenzyme A + LPA(15:0cycw5/0:0); catalysed by Glycerol-3-phosphate acyltransferase (plsB)
3. LPA(15:0cycw5/0:0) + Tetradecanoyl-CoA => Coenzyme A + PA(15:0cycw5/14:0)
4. PA(15:0cycw5/14:0) + Cytidine triphosphate + Hydrogen Ion => CDP-DG(15:0cycw5/14:0) + Pyrophosphate
5. L-Serine + CDP-DG(15:0cycw5/14:0) => Cytidine monophosphate + Hydrogen Ion + PS(15:0cycw5/14:0)
6. Hydrogen Ion + PS(15:0cycw5/14:0) => PE(15:0cycw5/14:0) + Carbon dioxide; catalysed by Phosphatidylserine decarboxylase proenzyme (psd)
7. LPA(15:0cycw5/0:0) + acyl-[acp] => PA(15:0cycw5/14:0) + a holo-[acyl-carrier protein]; EC 2.3.1.51
8. CDP-DG(16:1(9Z)/16:1(9Z)) + Glycerol 3-phosphate => Cytidine monophosphate + PGP(16:1(9Z)/16:1(9Z)) + Hydrogen Ion; EC 2.7.8.5
9. PGP(16:1(9Z)/16:1(9Z)) + Water => PG(16:1(9Z)/16:1(9Z)) + Phosphate; catalysed by phosphatidylglycerophosphatase
10. PE(15:0cycw5/14:0) + PG(16:1(9Z)/16:1(9Z)) => Ethanolamine + CL(15:0cycw5/14:0/16:1(9Z)/16:1(9Z))
11. PG(16:1(9Z)/16:1(9Z)) + PG(15:0cycw5/14:0) => Glycerol + CL(15:0cycw5/14:0/16:1(9Z)/16:1(9Z)); catalysed by cardiolipin synthase (clsA); EC 2.7.8.-
12. acyl-[acp] + Glycerol 3-phosphate => a holo-[acyl-carrier protein] + LPA(15:0cycw5/0:0); catalysed by Glycerol-3-phosphate acyltransferase (plsB); EC 2.3.1.15

Linked pathways:
Glycolysis and Pyruvate Dehydrogenase (SMP0000807) via Dihydroxyacetone phosphate

Proteins:
Cardiolipin synthase A (clsA, B7V5T6); acyl-[acp]; Phosphatidylserine decarboxylase proenzyme (psd, A6VD70); Glycerol-3-phosphate acyltransferase (plsB, B7V2U0)

Metabolites:
9,10-Methylenetetradecanoyl-CoA; CDP-DG(15:0cycw5/14:0); CDP-DG(16:1(9Z)/16:1(9Z)); CL(15:0cycw5/14:0/16:1(9Z)/16:1(9Z)); Carbon dioxide; Coenzyme A; Cytidine monophosphate; Cytidine triphosphate; Dihydroxyacetone phosphate; Ethanolamine; Glycerol; Glycerol 3-phosphate; Hydrogen Ion; L-Serine; LPA(15:0cycw5/0:0); NADP; NADPH; PA(15:0cycw5/14:0); PE(15:0cycw5/14:0); PG(15:0cycw5/14:0); PG(16:1(9Z)/16:1(9Z)); PGP(16:1(9Z)/16:1(9Z)); PS(15:0cycw5/14:0); Phosphate; Pyrophosphate; Tetradecanoyl-CoA; Water; a holo-[acyl-carrier protein]

Pathway: Phospholipid Biosynthesis CL(15:0cycw5/14:0/16:1(9Z)/16:1(9Z)) (SMP0121382, PW122690)